Gut microbiome atlas model msp_0223: Phenylalanine, tyrosine and tryptophan biosynthesis
Organism: [Clostridium] sp. L2-50 (metagenomic species pangenome msp_0223)
18 reactions.
The model file names no subsystems; reactions are grouped by the subsystem or pathway that their identifiers have in BiGG, VMH, KEGG or MetaCyc, so a group may be only a fragment of its pathway.

1. L-Serine hydro-lyase (adding indoleglycerol-phosphate), EC 4.2.1.20
   L-Serine + indol → H2O + L-Tryptophan  (cytosol)

2. L-Arogenate hydro-lyase (decarboxylating), EC 4.2.1.51, 4.2.1.91
   H+ + Pretyrosine → H2O + CO2 + L-Phenylalanine  (cytosol)

3. Phosphoenolpyruvate:D-erythrose-4-phosphate, EC 2.5.1.54, 4.1.2.15
   H2O + Phosphoenolpyruvate + D-Erythrose4-phosphate → Phosphate + H+ + DAHP  (cytosol)

4. 2-Dehydro-3-deoxy-D-arabino-heptonate 7-phosphate phosphate-lyase, EC 4.2.3.4, 4.6.1.3
   DAHP → Phosphate + H+ + 5-Dehydroquinate  (cytosol)

5. 3-Dehydroquinate hydro-lyase, EC 4.2.1.10
   5-Dehydroquinate → H2O + 3-Dehydroshikimate  (cytosol)

6. Shikimate:NADP+ 5-oxidoreductase, EC 1.1.1.25, 1.1.1.282
   NADP + Shikimate ⇌ NADPH + H+ + 3-Dehydroshikimate  (cytosol)

7. (1S,2R)-1-C-(indol-3-yl)glycerol 3-phosphate, EC 4.1.2.8, 4.2.1.20
   Glyceraldehyde3-phosphate + indol → Indoleglycerol phosphate  (cytosol)

8. ATP:shikimate 3-phosphotransferase, EC 2.7.1.71
   ATP + Shikimate → ADP + 3-phosphoshikimate  (cytosol)

9. Phosphoenolpyruvate:3-phosphoshikimate, EC 2.5.1.19
   Phosphoenolpyruvate + 3-phosphoshikimate ⇌ Phosphate + H+ + 5-O--1-Carboxyvinyl-3-phosphoshikimate  (cytosol)

10. 5-O-(1-Carboxyvinyl)-3-phosphoshikimate phosphate-lyase, EC 4.2.3.5
   5-O--1-Carboxyvinyl-3-phosphoshikimate → Phosphate + H+ + Chorismate  (cytosol)

11. Chorismate pyruvate-lyase (amino-accepting), EC 4.1.3.27
   NH3 + Chorismate → H2O + Pyruvate + H+ + Anthranilate  (cytosol)

12. N-(5-Phospho-D-ribosyl)anthranilate:pyrophosphate, EC 2.4.2.18
   Anthranilate + PRPP → PPi + N-5-phosphoribosyl-anthranilate  (cytosol)

13. N-(5-Phospho-beta-D-ribosyl)anthranilate ketol-isomerase, EC 5.3.1.24
   N-5-phosphoribosyl-anthranilate ⇌ 1-(2-carboxyphenylamino)-1-deoxyribulose 5-phosphate  (cytosol)

14. 1-(2-Carboxyphenylamino)-1-deoxy-D-ribulose-5-phosphate, EC 4.1.1.48
   H+ + 1-(2-carboxyphenylamino)-1-deoxyribulose 5-phosphate → H2O + CO2 + Indoleglycerol phosphate  (cytosol)

15. Chorismate pyruvate-lyase (amino-accepting), EC 4.1.3.27
   L-Glutamine + Chorismate → Pyruvate + L-Glutamate + H+ + Anthranilate  (cytosol)

16. Chorismate pyruvatemutase, EC 5.4.99.5
   Chorismate → Prephenate  (cytosol)

17. Prephenate hydro-lyase (decarboxylating), EC 4.2.1.51, 4.2.1.91
   H+ + Prephenate → H2O + CO2 + Phenylpyruvate  (cytosol)

18. Prephenate:NAD+ oxidoreductase(decarboxylating), EC 1.3.1.12, 1.3.1.43, 1.3.1.52
   NAD + Prephenate → NADH + CO2 + p-hydroxyphenylpyruvate  (cytosol)